Lactobacillus reuteri MM4-1A (Tjmoutinho/Lactobacillus): Anthocyanin biosynthesis
Organism: Limosilactobacillus reuteri MM4-1A
6 reactions and 1 gene.
The model file names no subsystems; reactions are grouped by the subsystem or pathway that their identifiers have in BiGG, VMH, KEGG or MetaCyc, so a group may be only a fragment of its pathway.

reaction | equation | compartment | EC | gene rule | PMID
hydroxycinnamoyl-CoA:anthocyanidin 3,5-diglucoside 5-O-glucoside-6'''-O-hydroxycinnamoyltransferase | 4-Coumaroyl-CoA + Pelargonin ⇌ CoA + Pelargonidin 3-O-beta-D-glucoside 5-O-(6-coumaroyl-beta-D-glucoside) | cytosol | 2.3.1.153 | 548485_._3_._peg_._1407 | -
hydroxycinnamoyl-CoA:anthocyanidin 3,5-diglucoside 5-O-glucoside-6'''-O-hydroxycinnamoyltransferase | Caffeoyl-CoA + Cyanin ⇌ CoA + Cyanidin 3-glucoside 5-caffeoylglucoside | cytosol | 2.3.1.153 | 548485_._3_._peg_._1407 | -
hydroxycinnamoyl-CoA:anthocyanidin 3,5-diglucoside 5-O-glucoside-6'''-O-hydroxycinnamoyltransferase | Caffeoyl-CoA + Delphin ⇌ CoA + Delphinidin 3-glucoside 5-caffoyl-glucoside | cytosol | 2.3.1.153 | 548485_._3_._peg_._1407 | -
hydroxycinnamoyl-CoA:anthocyanidin 3,5-diglucoside 5-O-glucoside-6'''-O-hydroxycinnamoyltransferase | 4-Coumaroyl-CoA + Delphin ⇌ CoA + Delphinidin 3-O-beta-D-glucoside 5-O-(6-coumaroyl-beta-D-glucoside) | cytosol | 2.3.1.153 | 548485_._3_._peg_._1407 | -
hydroxycinnamoyl-CoA:anthocyanidin 3,5-diglucoside 5-O-glucoside-6'''-O-hydroxycinnamoyltransferase | Caffeoyl-CoA + Pelargonin ⇌ CoA + Pelargonidin 3-glucoside 5-caffeoylglucoside | cytosol | 2.3.1.153 | 548485_._3_._peg_._1407 | -
hydroxycinnamoyl-CoA:anthocyanidin 3,5-diglucoside 5-O-glucoside-6'''-O-hydroxycinnamoyltransferase | 4-Coumaroyl-CoA + Cyanin ⇌ CoA + Cyanidin 3-O-beta-D-glucoside 5-O-(6-coumaroyl-beta-D-glucoside) | cytosol | 2.3.1.153 | 548485_._3_._peg_._1407 | -